Iron uptake and metabolism in an organism or community that the file does not name
Subsystem of SRR9206068.asm1 (Gibbons-Lab/2021_microbiome_course_data), a genome-scale metabolic model of an organism or community that the file does not name. It holds 8 reactions and 2 genes.
The model file names no subsystems; reactions are grouped by the subsystem or pathway that their identifiers have in BiGG, VMH, KEGG or MetaCyc, so a group may be only a fragment of its pathway.

reaction | equation | compartment | EC | gene rule | PMID
CMCBTFtpp: Carboxymycobactin secretion  to periplasm | Carboxymycobactin T (R=8 carbon, final carbon is carboxyl group) [cytosol] + H+ [periplasm] -> Carboxymycobactin T (R=8 carbon, final carbon is carboxyl group) [periplasm] + H+ [cytosol] | several | - | - | -
CMCBTFtex: Carboxymycobactin secretion  to extracellular | Carboxymycobactin T (R=8 carbon, final carbon is carboxyl group) [periplasm] + H+ [periplasm] -> Carboxymycobactin T (R=8 carbon, final carbon is carboxyl group) [extracellular space] + H+ [cytosol] | several | - | - | -
FE3DCIT2abcpp: Iron transport from ferric dicitrate via ABC system  periplasm | ATP [cytosol] + Fe(III)dicitrate [periplasm] + H2O [cytosol] -> ADP [cytosol] + Fe(III)dicitrate [cytosol] + H+ [cytosol] + Phosphate [cytosol] | several | - | k141_60_6 | -
FE3DCITCH: Ferric dicitrate chelation | 2 Citrate + Iron (Fe3+) <-> Fe(III)dicitrate | cytosol | - | none (spontaneous) | -
FE3PYOVD2tonex: Ferrypioverdine  Pputida specific  Ton dependent transport | Ferrypyoverdine P putida KT2440 specific [extracellular space] + H+ [periplasm] -> Ferrypyoverdine P putida KT2440 specific [periplasm] + H+ [cytosol] | several | - | - | -
FE3PYOVDDR2: Ferrypyoverdine  dissociation reduction  Pputida specific | 2 Ferrypyoverdine P putida KT2440 specific + Reduced pyrroloquinoline-quinone <-> 2 Fe2+ + 2 H+ + Pyrroloquinoline-quinone + 2 Pyoverdine P putida specific | periplasm | - | - | -
PYOVD2tex: Pyoverdine export system | ATP [cytosol] + H2O [cytosol] + Pyoverdine P putida specific [periplasm] -> ADP [cytosol] + H+ [cytosol] + Phosphate [cytosol] + Pyoverdine P putida specific [extracellular space] | several | - | k141_43_856 | -
FE3PYOVDL2: Ferripyoverdine complex formation  P putida KT2440 specific | Iron (Fe3+) + Pyoverdine P putida specific <-> Ferrypyoverdine P putida KT2440 specific | extracellular space | - | none (spontaneous) | -